One subsystem of AGORA2 Enterococcus faecalis TX0855, a genome-scale metabolic model of Enterococcus faecalis TX0855, version 2.01: 11 reactions and 15 genes.

1. Lysine biosynthesis AAA pathway 2/AcetylCoA to Lysine
   N2-Acetyl-L-aminoadipyl-delta-phosphate + NADPH -> N2-Acetyl-L-aminoadipate semialdehyde + NADP+ + phosphate  (cytosol)
   Genes: WP_002403231.1 or HMPREF9514_RS14655
   MetaNetX MNXR22677

2. N2-(D-1-carboxylethyl)-L-lysine:NADP+ oxidoreductase (L-lysine-forming)
   H2O + Lysopine + NADP+ <-> H+ + L-lysine + NADPH + Pyruvate  (cytosol)
   Genes: WP_002370432.1 or HMPREF9514_RS04980 or WP_002363318.1 or HMPREF9514_RS07095

3. lysine decarboxylase, EC 4.1.1.18
   H+ + L-lysine -> 1,5-Diaminopentane + CO2  (cytosol)
   MetaNetX MNXR3346

4. 4-hydroxy-tetrahydrodipicolinate synthase
   L-Aspartate 4-semialdehyde + Pyruvate <-> 4-hydroxy-tetrahydrodipicolinate + H2O + H+  (cytosol)
   Genes: 749511.3.1233.peg or 749511.3.2135.peg

5. 4-hydroxy-tetrahydrodipicolinate reductase
   4-hydroxy-tetrahydrodipicolinate + H+ + NADH <-> H2O + NAD+ + 2,3,4,5-Tetrahydrodipicolinate  (cytosol)
   Genes: 749511.3.1848.peg

6. L,L-diaminopimelate aminotransferase (irreversible)
   L-glutamate + H2O + H+ + 2,3,4,5-Tetrahydrodipicolinate -> LL-2,6-Diaminoheptanedioate + 2-Oxoglutarate  (cytosol)
   Genes: 749511.3.2379.peg

7. diaminopimelate epimerase, EC 5.1.1.7
   LL-2,6-Diaminoheptanedioate <-> meso-2,6-Diaminoheptanedioate  (cytosol)
   Genes: WP_002370226.1 or HMPREF9514_RS08560
   MetaNetX MNXR1432

8. Acetyl-L,L-diaminopimelate aminotransferase, EC 2.6.1.-
   2-Oxoglutarate + N6-Acetyl-LL-2,6-diaminoheptanedioate <-> N Acetyl L 2 amino 6 oxopimelate + L-glutamate  (cytosol)
   Genes: 749511.3.2380.peg
   MetaNetX MNXR36038

9. 2,3,4,5-Tetrahydrodipicolinate:NAD+ oxidoreductase
   NAD+ + 2,3,4,5-Tetrahydrodipicolinate <-> 2,3-Dihydrodipicolinate + H+ + NADH  (cytosol)
   Genes: WP_002391225.1

10. dihydrodipicolinate reductase (NADPH), EC 1.3.1.26
   2,3-Dihydrodipicolinate + H+ + NADPH -> NADP+ + 2,3,4,5-Tetrahydrodipicolinate  (cytosol)
   Genes: WP_002391225.1
   MetaNetX MNXR1556

11. N-acetyl-L,L-diaminopimelate deacetylase irreversible
   H2O + N6-Acetyl-LL-2,6-diaminoheptanedioate -> LL-2,6-Diaminoheptanedioate + Acetate  (cytosol)
   Genes: 749511.3.959_17.peg

Genes: 749511.3.2379.peg, 749511.3.1848.peg, 749511.3.1233.peg, 749511.3.2135.peg, WP_002403231.1, HMPREF9514_RS14655, 749511.3.2380.peg, WP_002370432.1, HMPREF9514_RS04980, WP_002363318.1, HMPREF9514_RS07095, 749511.3.959_17.peg, WP_002370226.1, HMPREF9514_RS08560, WP_002391225.1

Subsystem: Lysine metabolism